One subsystem of KBase model GCF_000023125.1, a genome-scale metabolic model of Dyadobacter fermentans DSM 18053: 49 reactions and 34 genes.
The model file names no subsystems; reactions are grouped by the subsystem or pathway that their identifiers have in BiGG, VMH, KEGG or MetaCyc, so a group may be only a fragment of its pathway.

1. guanosine-3',5'-bis(diphosphate) 3'-diphosphohydrolase, EC 3.1.7.2
   H2O + Guanosine 3',5'-bis(diphosphate) => PPi + GDP  (cytosol)
   Genes: DFER_RS22795

2. ATP:AMP phosphotransferase, EC 2.7.4.3
   ATP + AMP + H+ <=> 2 ADP  (cytosol)
   Genes: DFER_RS20365

3. AMP phosphoribohydrolase, EC 3.2.2.4
   H2O + AMP <=> ribose-5-phosphate + Adenine  (cytosol)
   Genes: DFER_RS11935

4. Adenine aminohydrolase, EC 3.5.4.2
   H2O + H+ + Adenine => NH3 + HYXN  (cytosol)
   Genes: DFER_RS28615

5. IMP:diphosphate phospho-D-ribosyltransferase, EC 2.4.2.8
   PRPP + HYXN => PPi + H+ + IMP  (cytosol)
   Genes: DFER_RS18575

6. IMP:L-aspartate ligase (GDP-forming), EC 6.3.4.4
   GTP + L-Aspartate + IMP => Phosphate + GDP + 2 H+ + Adenylosuccinate  (cytosol)
   Genes: DFER_RS06235 and DFER_RS22805

7. N6-(1,2-dicarboxyethyl)AMP AMP-lyase (fumarate-forming), EC 4.3.2.2
   Adenylosuccinate <=> AMP + Fumarate  (cytosol)
   Genes: DFER_RS17560

8. 1-(5'-Phosphoribosyl)-5-amino-4-(N-succinocarboxamide)-imidazole AMP-lyase, EC 4.3.2.2
   SAICAR <=> H+ + Fumarate + AICAR  (cytosol)
   Genes: DFER_RS17560

9. 10-Formyltetrahydrofolate:5'-phosphoribosyl-5-amino-4-imidazolecarboxamide formyltransferase, EC 2.1.2.3
   10-Formyltetrahydrofolate + AICAR <=> Tetrahydrofolate + FAICAR  (cytosol)
   Genes: DFER_RS15205

10. 10-Formyltetrahydrofolate:5'-phosphoribosylglycinamide formyltransferase, EC 2.1.2.2
   10-Formyltetrahydrofolate + GAR <=> H+ + Tetrahydrofolate + N-Formyl-GAR  (cytosol)
   Genes: DFER_RS12250

11. 5'-Phosphoribosylformylglycinamide:L-glutamine amido-ligase (ADP-forming), EC 6.3.5.3
   H2O + ATP + L-Glutamine + N-Formyl-GAR => ADP + Phosphate + L-Glutamate + H+ + 5'-Phosphoribosylformylglycinamidine  (cytosol)
   Genes: DFER_RS00565

12. 2-(Formamido)-N1-(5-phosphoribosyl)acetamidine cyclo-ligase (ADP-forming), EC 6.3.3.1
   ATP + 5'-Phosphoribosylformylglycinamidine <=> ADP + Phosphate + H+ + AIR  (cytosol)
   Genes: DFER_RS20800

13. IMP 1,2-hydrolase (decyclizing), EC 2.1.2.3, 3.5.4.10
   H2O + IMP <=> FAICAR  (cytosol)
   Genes: DFER_RS15205

14. Inosine 5'-monophosphate phosphohydrolase, EC 3.1.3.5, 3.1.3.99
   H2O + IMP => Phosphate + Inosine  (cytosol)
   Genes: DFER_RS01600 and DFER_RS01595

15. Inosine ribohydrolase, EC 3.2.2.1, 3.2.2.2, 3.2.2.8
   H2O + Inosine <=> D-Ribose + HYXN  (cytosol)
   Genes: DFER_RS09075 and DFER_RS21545 and DFER_RS09750

16. Adenosine ribohydrolase, EC 3.2.2.1, 3.2.2.7, 3.2.2.8
   H2O + Adenosine <=> D-Ribose + Adenine  (cytosol)
   Genes: DFER_RS09075 and DFER_RS21545 and DFER_RS09750

17. Xanthosine ribohydrolase, EC 3.2.2.1, 3.2.2.8
   H2O + Xanthosine <=> D-Ribose + XAN  (cytosol)
   Genes: DFER_RS09075 and DFER_RS21545 and DFER_RS09750

18. Guanosine ribohydrolase, EC 3.2.2.1, 3.2.2.8
   H2O + Guanosine <=> D-Ribose + Guanine  (cytosol)
   Genes: DFER_RS09075 and DFER_RS21545 and DFER_RS09750

19. GMP:diphosphate 5-phospho-alpha-D-ribosyltransferase, EC 2.4.2.22, 2.4.2.7, 2.4.2.8
   PRPP + Guanine => PPi + H+ + GMP  (cytosol)
   Genes: DFER_RS18575

20. Guanosine 5'-monophosphate phosphohydrolase, EC 3.1.3.5
   H2O + GMP => Phosphate + Guanosine  (cytosol)
   Genes: DFER_RS01600 and DFER_RS01595

21. ATP:GMP phosphotransferase, EC 2.7.4.8
   ATP + H+ + GMP <=> ADP + GDP  (cytosol)
   Genes: DFER_RS19040

22. hypoxanthine:NAD+ oxidoreductase, EC 1.17.1.4
   H2O + NAD + HYXN <=> NADH + H+ + XAN  (cytosol)
   Genes: DFER_RS07060 and DFER_RS07570

23. xanthine:NAD+ oxidoreductase, EC 1.1.1.204, 1.17.1.4
   H2O + NAD + XAN => NADH + H+ + Urate  (cytosol)
   Genes: DFER_RS07060 and DFER_RS07570

24. XMP:pyrophosphate phosphoribosyltransferase, EC 2.4.2.22, 2.4.2.8
   PRPP + XAN => PPi + H+ + XMP  (cytosol)
   Genes: DFER_RS18575

25. Xanthosine 5'-phosphate phosphohydrolase, EC 3.1.3.5
   H2O + XMP => Phosphate + Xanthosine  (cytosol)
   Genes: DFER_RS01600 and DFER_RS01595

26. IMP:NAD+ oxidoreductase, EC 1.1.1.205
   H2O + NAD + IMP <=> NADH + H+ + XMP  (cytosol)
   Genes: DFER_RS22130

27. Xanthosine-5'-phosphate:ammonia ligase (AMP-forming), EC 6.3.4.1, 6.3.5.2
   ATP + NH3 + XMP => PPi + AMP + 3 H+ + GMP  (cytosol)

28. 1-(5-Phospho-D-ribosyl)-5-amino-4-imidazolecarboxylate carboxy-lyase, EC 4.1.1.21
   H+ + 5'-Phosphoribosyl-4-carboxy-5-aminoimidazole => CO2 + AIR  (cytosol)
   Genes: (DFER_RS28765 and DFER_RS28760) or DFER_RS28765 or DFER_RS28760

29. rxn04457
   5-Hydroxy-2-oxo-4-ureido-2,5-dihydro-1H-imidazole-5-carboxylate => CO2 + (R)-Allantoin  (cytosol)

30. 5-phosphoribosylamine:diphosphate phospho-alpha-D-ribosyltransferase (glutamate-amidating), EC 2.4.2.14
   H2O + L-Glutamine + PRPP => PPi + L-Glutamate + H+ + 5-Phosphoribosylamine  (cytosol)
   Genes: DFER_RS20120

31. 5-Phospho-D-ribosylamine:glycine ligase (ADP-forming), EC 6.3.4.13
   ATP + Glycine + 5-Phosphoribosylamine => ADP + Phosphate + H+ + GAR  (cytosol)
   Genes: DFER_RS17865

32. ATP:GDP phosphotransferase, EC 2.7.4.6
   ATP + GDP <=> ADP + GTP  (cytosol)
   Genes: DFER_RS21830

33. Adenosine 5'-monophosphate phosphohydrolase, EC 3.1.3.5
   H2O + AMP => Phosphate + Adenosine  (cytosol)
   Genes: DFER_RS01600 and DFER_RS01595

34. 1-(5-Phosphoribosyl)-5-amino-4-carboxyimidazole:L-aspartate ligase (ADP-forming), EC 6.3.2.6
   ATP + L-Aspartate + 5'-Phosphoribosyl-4-carboxy-5-aminoimidazole => ADP + Phosphate + H+ + SAICAR  (cytosol)
   Genes: DFER_RS27330

35. ATP:IDP phosphotransferase, EC 2.7.4.6
   ATP + IDP <=> ADP + ITP  (cytosol)
   Genes: DFER_RS21830

36. ADPribose ribophosphohydrolase, EC 3.6.1.-, 3.6.1.13, 3.6.1.21
   H2O + ADPribose => AMP + 2 H+ + ribose-5-phosphate  (cytosol)
   Genes: DFER_RS02325

37. 2'-Deoxyadenosine 5'-diphosphate:oxidized-thioredoxin 2'-oxidoreductase, EC 1.17.4.1
   ADP + trdrd => H2O + dADP + trdox  (cytosol)
   Genes: DFER_RS16295 or DFER_RS16180

38. ATP:dAMP phosphotransferase, EC 2.7.4.11, 2.7.4.3
   ATP + H+ + dAMP <=> ADP + dADP  (cytosol)
   Genes: DFER_RS20365

39. ATP:dADP phosphotransferase, EC 2.7.4.6
   ATP + dADP <=> ADP + dATP  (cytosol)
   Genes: DFER_RS21830

40. ATP:sulfate adenylyltransferase, EC 2.7.7.4
   ATP + Sulfate <=> PPi + APS  (cytosol)
   Genes: DFER_RS12920 or DFER_RS12925

41. ATP:GTP 3'-diphosphotransferase, EC 2.7.6.5
   ATP + GTP <=> AMP + 2 H+ + Guanosine 5'-triphosphate,3'-diphosphate  (cytosol)
   Genes: DFER_RS22795

42. ATP diphosphate-lyase (cyclizing; 3',5'-cyclic-AMP-forming), EC 4.6.1.1
   ATP => PPi + H+ + cAMP  (cytosol)
   Genes: DFER_RS05475 or DFER_RS05475

43. 2'-Deoxyguanosine 5'-diphosphate:oxidized-thioredoxin 2'-oxidoreductase, EC 1.17.4.1
   GDP + trdrd => H2O + dGDP + trdox  (cytosol)
   Genes: DFER_RS16295 or DFER_RS16180

44. ATP:(d)GMP phosphotransferase, EC 2.7.4.12, 2.7.4.8
   ATP + H+ + dGMP <=> ADP + dGDP  (cytosol)
   Genes: DFER_RS19040

45. ATP:dGDP phosphotransferase, EC 2.7.4.6
   ATP + dGDP <=> ADP + dGTP  (cytosol)
   Genes: DFER_RS21830

46. 2'-Deoxyguanosine 5'-monophosphate phosphohydrolase, EC 3.1.3.5
   H2O + dGMP => Phosphate + Deoxyguanosine  (cytosol)
   Genes: DFER_RS01600 and DFER_RS01595

47. ATP:deoxyguanosine 5'-phosphotransferase, EC 2.7.1.113
   ATP + Deoxyguanosine <=> ADP + H+ + dGMP  (cytosol)
   Genes: DFER_RS02355

48. ATP:deoxyadenosine 5'-phosphotransferase, EC 2.7.1.76
   ATP + Deoxyadenosine <=> ADP + H+ + dAMP  (cytosol)
   Genes: DFER_RS02355

49. 2'-Deoxyadenosine 5'-monophosphate phosphohydrolase, EC 3.1.3.5
   H2O + dAMP => Phosphate + Deoxyadenosine  (cytosol)
   Genes: DFER_RS01600 and DFER_RS01595

Subsystem: Purine metabolism